Ubiquinone and other terpenoid-quinone biosynthesis in Levilactobacillus brevis
Subsystem of Lactobacillus brevis strain CRL 2013 (Tjmoutinho/Lactobacillus), a genome-scale metabolic model of Levilactobacillus brevis. It holds 9 reactions and 4 genes.
The model file names no subsystems; reactions are grouped by the subsystem or pathway that their identifiers have in BiGG, VMH, KEGG or MetaCyc, so a group may be only a fragment of its pathway.

reaction | equation | compartment | EC | gene rule | PMID
L-Tyrosine:2-oxoglutarate aminotransferase | 2-Oxoglutarate + L-Tyrosine ⇌ L-Glutamate + p-hydroxyphenylpyruvate | cytosol | 2.6.1.1, 2.6.1.5, 2.6.1.57 | 1580__SBML_DOTtSBML_DOT__peg_._1554 or 1580__SBML_DOTtSBML_DOT__peg_._452 | -
O-Succinylbenzoate:CoA ligase (AMP-forming) | ATP + CoA + Succinylbenzoate → PPi + AMP + H+ + Succinylbenzoyl-CoA | cytosol | 6.2.1.26 | 1580__SBML_DOTtSBML_DOT__peg_._14 | -
4-(2-carboxyphenyl)-4-oxobutanoyl-CoA dehydratase (cyclizing) | H+ + Succinylbenzoyl-CoA → H2O + 1,4-Dihydroxy-2-naphthoyl-CoA | cytosol | 4.1.3.36 | 1580__SBML_DOTtSBML_DOT__peg_._15 | -
all-trans-octaprenyl-diphosphate:4-hydroxybenzoate 3-octaprenyltransferase | 4-Hydroxybenzoate + Farnesylfarnesylgeraniol → PPi + H+ + 3-Octaprenyl-4-hydroxybenzoate | cytosol | 2.5.1.-, 2.5.1.39 | - | -
3-octaprenyl-4-hydroxybenzoate carboxy-lyase | H+ + 3-Octaprenyl-4-hydroxybenzoate → CO2 + 2-Octaprenylphenol | cytosol | 4.1.1.- | - | -
rxn03397_c | S-Adenosyl-L-methionine + 2-Octaprenyl-6-methoxy-1,4-benzoquinone → S-Adenosyl-homocysteine + H+ + 2-Octaprenyl-3-methyl-6-methoxy-1,4-benzoquinone | cytosol | 2.1.1.201 | - | -
2-Octaprenyl-3-methyl-6-methoxy-1,4-benzoquinone ,NADPH2:oxygen oxidoreductase | NADPH + O2 + H+ + 2-Octaprenyl-3-methyl-6-methoxy-1,4-benzoquinone → H2O + NADP + 2-Octaprenyl-3-methyl-5-hydroxy-6-methoxy-1,4-benzoquinone | cytosol | 1.14.13.- | - | -
3-demethylubiquinone-9 3-o-methyltransferase | S-Adenosyl-L-methionine + 2-Octaprenyl-3-methyl-5-hydroxy-6-methoxy-1,4-benzoquinone → S-Adenosyl-homocysteine + H+ + Ubiquinone-8 | cytosol | 2.1.1.64 | - | -
S-adenosyl-L-methionine:3-(all-trans-octaprenyl)benzene-1,2-diol 2-O-methyltransferase | S-Adenosyl-L-methionine + 2-Octaprenyl-6-hydroxyphenol → S-Adenosyl-homocysteine + H+ + 2-Octaprenyl-6-methoxyphenol | cytosol | 2.1.1.222 | - | -

Genes: 1580__SBML_DOTtSBML_DOT__peg_._1554, 1580__SBML_DOTtSBML_DOT__peg_._452, 1580__SBML_DOTtSBML_DOT__peg_._15, 1580__SBML_DOTtSBML_DOT__peg_._14